Biosynthesis of ansamycins in Bacillus subtilis subsp. subtilis 6051-HGW
Subsystem of Path2Models BMID000000142249, a genome-scale metabolic model of Bacillus subtilis subsp. subtilis 6051-HGW. It holds 1 reaction and 1 gene.
The model assigns no subsystems; reactions are grouped by the KEGG pathway of their KEGG reaction, so a group may be only a fragment of its pathway. Arrows are two-way because the pipeline did not curate directions.

reaction | equation | compartment | EC | gene rule | PMID
MNXR60191_i: sedoheptulose-7-phosphate:D-glyceraldehyde-3-phosphate glycolaldehydetransferase | sedoheptulose 7-phosphate(2-) + 1-deoxy-1-imino-D-erythrose 4-phosphate ⇌ 3-amino-3-deoxy-D-fructose 6-phosphate + D-ribose 5-phosphate | intracellular | 2.2.1.-, 2.2.1.1 | BSU6051_17890 | -